AGORA2 Streptococcus oralis SK255: Sulfur metabolism
Organism: Streptococcus oralis SK255
5 reactions and 10 genes.

- S-Alkyl-L-cysteine S-oxide ⇌ 2-aminoacrylic acid + Alkyl sulfenate in the cytosol. S-Alkyl-L-cysteine S-oxide alkyl-sulfenate-lyase, encoded by HMPREF9968_RS07120.
- Acetoacetate + Coenzyme M + NADP+ ⇌ CO2 + NADPH + 2-(2-Oxopropylthio)ethanesulfonate in the cytosol. 2-mercaptoethanesulfonate,acetoacetate:NADP+ oxidoreductase, encoded by WP_000272332.1.
- H2O + S-Methyl-3-phospho-1-thio-D-glycerate ⇌ H+ + S-Methyl-1-thio-D-glycerate + phosphate in the cytosol. S-Methyl-3-phospho-1-thio-D-glycerate phosphohydrolase, encoded by HMPREF9968_RS08045 or WP_001139312.1.
- H+ + NADPH + Oxidized thioredoxin ⇌ NADP+ + Reduced thioredoxin in the cytosol. Thioredoxin reductase (EC 1.8.1.9), encoded by HMPREF9968_RS06600 or HMPREF9968_RS07245.
- 2 Reduced glutathione + thiosulfate(2-) ⇌ Oxidized glutathione + Hydrogen sulfide + Sulfite in the cytosol. Thiosulfate thiol sulfurtransferase, encoded by WP_000887708.1 or WP_000639675.1 or WP_000863517.1 or HMPREF9968_RS12570.